Reactions with no subsystem in The Consensus Genome-Scale Metabolic Model of Yeast (part 2 of 11)
Subsystem of yHMPu5000034710_Kluyveromyces_dobzhanskii (Yeast-Species-GEMs, models), a genome-scale metabolic model of The Consensus Genome-Scale Metabolic Model of Yeast. It holds 1871 reactions and 398 genes.

216. GMP transport via proton symport (r_4451)
   H+ [extracellular] + GMP [extracellular] <=> GMP [cytoplasm] + H+ [cytoplasm]
   Note: NOTES: added after the Biolog update (PR #149); seed:rxn05471;GMP_P Source

217. spontaneous cis-aconitate(3-) to trans-aconitate (r_1008)
   cis-aconitate <=> trans-aconitate  (mitochondrion)

218. spontaneous cis-aconitate(3-) to trans-aconitate (r_1009)
   cis-aconitate <=> trans-aconitate  (cytoplasm)

219. trans-aconitate 3-methyltransferase (r_1046), EC 2.1.1.145
   S-adenosyl-L-methionine + trans-aconitate => (2E)-3-(methoxycarbonyl)pent-2-enedioic acid + S-adenosyl-L-homocysteine  (cytoplasm)
   Genes: TMT1

220. thioredoxin (r_1037), EC 1.11.1.15
   hydrogen peroxide + TRX1 => 2 H2O + TRX1 disulphide  (nucleus)
   Genes: (TRX2 and DOT5) or (DOT5 and TRX1)

221. spontaneous kynurenic acid to quinaldic acid (r_2113)
   kynurenic acid => quinaldic acid  (cytoplasm)

222. spontaneous 2-amino-3-carboxymuconate-6-semialdehyde to quinolinate (r_2114)
   2-amino-3-carboxymuconate-6-semialdehyde => H2O + quinolinate  (cytoplasm)

223. quinolinate transport (r_2036)
   quinolinate [cytoplasm] <=> quinolinate [mitochondrion]

224. 3-hydroxyacyl-thioester dehydratase (trans-but-2-enoyl-ACP) (r_2148), EC 4.2.1.-
   3-hydroxybutanoyl-ACP <=> H2O + trans-but-2-enoyl-ACP  (mitochondrion)
   Genes: HTD2

225. 3-hydroxyacyl-thioester dehydratase (trans-hex-2-enoyl-ACP) (r_2149), EC 4.2.1.-
   3-hydroxyhexanoyl-ACP <=> H2O + trans-hex-2-enoyl-ACP  (mitochondrion)
   Genes: HTD2

226. 3-hydroxyacyl-thioester dehydratase (trans-oct-2-enoyl-ACP) (r_2150), EC 4.2.1.-
   3-hydroxyoctanoyl-ACP <=> H2O + trans-oct-2-enoyl-ACP  (mitochondrion)
   Genes: HTD2

227. fatty-acid--CoA ligase (behenate), ER membrane (r_2213)
   CoA + ATP + behenate <=> docosanoyl-CoA + AMP + diphosphate  (endoplasmic reticulum membrane)
   Genes: FAT1

228. docosanoyl-CoA transport, cytoplasm-ER membrane (r_3522)
   docosanoyl-CoA [cytoplasm] <=> docosanoyl-CoA [endoplasmic reticulum membrane]

229. fatty-acid--CoA ligase (behenate), lipid particle (r_2216)
   CoA + ATP + behenate <=> diphosphate + AMP + docosanoyl-CoA  (lipid particle)
   Genes: FAT1

230. docosanoyl-CoA transport, lipid particle-cytoplasm (r_3598)
   docosanoyl-CoA [lipid particle] <=> docosanoyl-CoA [cytoplasm]

231. docosanoyl-CoA transport, cell envelope-cytoplasm (r_3613)
   docosanoyl-CoA [cell envelope] <=> docosanoyl-CoA [cytoplasm]

232. 2-enoyl-CoA hydratase (3-hydroxydecanoyl-CoA) (r_2248), EC 1.1.1.n12, 4.2.1.119
   H2O + trans-dec-2-enoyl-CoA => (R)-3-hydroxydecanoyl-CoA  (peroxisome)
   Genes: FOX2

233. 3-hydroxyacyl-CoA dehydrogenase (3-oxodecanoyl-CoA) (r_2266), EC 1.1.1.n12, 4.2.1.119
   (R)-3-hydroxydecanoyl-CoA + NAD => 3-oxodecanoyl-CoA + H+ + NADH  (peroxisome)
   Genes: FOX2

234. 2-enoyl-CoA hydratase (3-hydroxydodecanoyl-CoA) (r_2249), EC 1.1.1.n12, 4.2.1.119
   H2O + trans-dodec-2-enoyl-CoA => (R)-3-hydroxylauroyl-CoA  (peroxisome)
   Genes: FOX2

235. 3-hydroxyacyl-CoA dehydrogenase (3-oxododecanoyl-CoA) (r_2267), EC 1.1.1.n12, 4.2.1.119
   (R)-3-hydroxylauroyl-CoA + NAD => 3-oxolauroyl-CoA + H+ + NADH  (peroxisome)
   Genes: FOX2

236. 2-enoyl-CoA hydratase (3-hydroxytetradecanoyl-CoA) (r_2250), EC 1.1.1.n12, 4.2.1.119
   H2O + trans-tetradec-2-enoyl-CoA => (S)-3-hydroxytetradecanoyl-CoA  (peroxisome)
   Genes: FOX2

237. 3-hydroxyacyl-CoA dehydrogenase (3-oxotetradecanoyl-CoA) (r_0057), EC 1.1.1.n12, 4.2.1.119
   (S)-3-hydroxytetradecanoyl-CoA + NAD => 3-oxotetradecanoyl-CoA + H+ + NADH  (peroxisome)
   Genes: FOX2

238. 2-enoyl-CoA hydratase (3-hydroxyhexadecanoyl-CoA) (r_2251), EC 1.1.1.n12, 4.2.1.119
   H2O + hexadec-2-enoyl-CoA => (S)-3-hydroxypalmitoyl-CoA  (peroxisome)
   Genes: FOX2

239. 3-hydroxyacyl-CoA dehydrogenase (3-oxohexadecanoyl-CoA) (r_2268), EC 1.1.1.n12, 4.2.1.119
   (S)-3-hydroxypalmitoyl-CoA + NAD => 3-oxopalmitoyl-CoA + H+ + NADH  (peroxisome)
   Genes: FOX2

240. 2-enoyl-CoA hydratase (3-hydroxyoctadecanoyl-CoA) (r_2252), EC 1.1.1.n12, 4.2.1.119
   H2O + trans-octadec-2-enoyl-CoA => 3-hydroxyoctadecanoyl-CoA  (peroxisome)
   Genes: FOX2

241. 3-hydroxyacyl-CoA dehydrogenase (3-oxooctadecanoyl-CoA) (r_2269), EC 1.1.1.n12, 4.2.1.119
   3-hydroxyoctadecanoyl-CoA + NAD => 3-oxooctadecanoyl-CoA + H+ + NADH  (peroxisome)
   Genes: FOX2

242. 2-enoyl-CoA hydratase (3-hydroxyhexacosanoyl-CoA) (r_2253), EC 1.1.1.n12, 4.2.1.119
   H2O + trans-hexacos-2-enoyl-CoA => (S)-3-hydroxyhexacosanoyl-CoA  (peroxisome)
   Genes: FOX2

243. 3-hydroxyacyl-CoA dehydrogenase (3-oxohexacosanoyl-CoA) (r_2270), EC 1.1.1.n12, 4.2.1.119
   (S)-3-hydroxyhexacosanoyl-CoA + NAD => 3-oxohexacosanoyl-CoA + H+ + NADH  (peroxisome)
   Genes: FOX2

244. 2-enoyl-CoA hydratase (3-hydroxybutanoyl-CoA) (r_2254), EC 1.1.1.n12, 4.2.1.119
   H2O + but-2-enoyl-CoA => (R)-3-hydroxybutanoyl-CoA  (peroxisome)
   Genes: FOX2

245. 3-hydroxyacyl-CoA dehydrogenase (3-oxobutanoyl-CoA) (r_2271), EC 1.1.1.n12, 4.2.1.119
   NAD + (R)-3-hydroxybutanoyl-CoA => H+ + NADH + acetoacetyl-CoA  (peroxisome)
   Genes: FOX2

246. 2-enoyl-CoA hydratase (3-hydroxyhexanoyl-CoA) (r_2255), EC 1.1.1.n12, 4.2.1.119
   H2O + trans-hex-2-enoyl-CoA => (R)-3-hydroxyhexanoyl-CoA  (peroxisome)
   Genes: FOX2

247. 3-hydroxyacyl-CoA dehydrogenase (3-oxohexanoyl-CoA) (r_2272), EC 1.1.1.n12, 4.2.1.119
   NAD + (R)-3-hydroxyhexanoyl-CoA => H+ + NADH + 3-oxohexanoyl-CoA  (peroxisome)
   Genes: FOX2

248. 2-enoyl-CoA hydratase (3-hydroxyoctanoyl-CoA) (r_2256), EC 1.1.1.n12, 4.2.1.119
   H2O + trans-oct-2-enoyl-CoA => (R)-3-hydroxyoctanoyl-CoA  (peroxisome)
   Genes: FOX2

249. 3-hydroxyacyl-CoA dehydrogenase (3-oxooctanoyl-CoA) (r_2273), EC 1.1.1.n12, 4.2.1.119
   NAD + (R)-3-hydroxyoctanoyl-CoA => H+ + NADH + 3-oxooctanoyl-CoA  (peroxisome)
   Genes: FOX2

250. 2-enoyl-CoA hydratase (3-hydroxyicosanoyl-CoA) (r_2257), EC 1.1.1.n12, 4.2.1.119
   H2O + trans-icos-2-enoyl-CoA => (R)-3-hydroxyicosanoyl-CoA  (peroxisome)
   Genes: FOX2

251. 3-hydroxyacyl-CoA dehydrogenase (3-oxoicosanoyl-CoA) (r_2274), EC 1.1.1.n12, 4.2.1.119
   NAD + (R)-3-hydroxyicosanoyl-CoA => H+ + NADH + 3-oxoicosanoyl-CoA  (peroxisome)
   Genes: FOX2

252. 2-enoyl-CoA hydratase (3-hydroxydocosanoyl-CoA) (r_2258), EC 1.1.1.n12, 4.2.1.119
   H2O + trans-docos-2-enoyl-CoA => (R)-3-hydroxydocosanoyl-CoA  (peroxisome)
   Genes: FOX2

253. 3-hydroxyacyl-CoA dehydrogenase (3-oxodocosanoyl-CoA) (r_2275), EC 1.1.1.n12, 4.2.1.119
   NAD + (R)-3-hydroxydocosanoyl-CoA => H+ + NADH + 3-oxodocosanoyl-CoA  (peroxisome)
   Genes: FOX2

254. 2-enoyl-CoA hydratase (3-hydroxytetracosanoyl-CoA) (r_2259), EC 1.1.1.n12, 4.2.1.119
   H2O + trans-tetracos-2-enoyl-CoA => (R)-3-hydroxytetracosanoyl-CoA  (peroxisome)
   Genes: FOX2

255. 3-hydroxyacyl-CoA dehydrogenase (3-oxotetracosanoyl-CoA) (r_2276), EC 1.1.1.n12, 4.2.1.119
   NAD + (R)-3-hydroxytetracosanoyl-CoA => H+ + NADH + 3-oxotetracosanoyl-CoA  (peroxisome)
   Genes: FOX2

256. 2-enoyl-CoA hydratase (3-hydroxy-cis-hexadec-9-enoyl-CoA) (r_2260), EC 1.1.1.n12, 4.2.1.119
   H2O + trans-2,cis-9-hexadecadienoyl-CoA => (R)-3-hydroxy-cis-hexadec-9-enoyl-CoA  (peroxisome)
   Genes: FOX2

257. 3-hydroxyacyl-CoA dehydrogenase (3-oxo-cis-hexadec-9-enoyl-CoA) (r_2277), EC 1.1.1.n12, 4.2.1.119
   NAD + (R)-3-hydroxy-cis-hexadec-9-enoyl-CoA => H+ + NADH + 3-oxo-cis-hexadec-9-enoyl-CoA  (peroxisome)
   Genes: FOX2

258. 2-enoyl-CoA hydratase (3-hydroxy-cis-tetradec-7-enoyl-CoA) (r_2261), EC 1.1.1.n12, 4.2.1.119
   H2O + trans-2,cis-7-tetradecadienoyl-CoA => (R)-3-hydroxy-cis-tetradec-7-enoyl-CoA  (peroxisome)
   Genes: FOX2

259. 3-hydroxyacyl-CoA dehydrogenase (3-oxo-cis-tetradec-7-enoyl-CoA) (r_2278), EC 1.1.1.n12, 4.2.1.119
   NAD + (R)-3-hydroxy-cis-tetradec-7-enoyl-CoA => H+ + NADH + 3-oxo-cis-tetradec-7-enoyl-CoA  (peroxisome)
   Genes: FOX2

260. 2-enoyl-CoA hydratase (3-hydroxy-cis-dodec-5-enoyl-CoA) (r_2262), EC 1.1.1.n12, 4.2.1.119
   H2O + trans-2,cis-5-dodecadienoyl-CoA => (R)-3-hydroxy-cis-dodec-5-enoyl-CoA  (peroxisome)
   Genes: FOX2

261. 3-hydroxyacyl-CoA dehydrogenase (3-oxo-cis-dodec-5-enoyl-CoA) (r_2279), EC 1.1.1.n12, 4.2.1.119
   NAD + (R)-3-hydroxy-cis-dodec-5-enoyl-CoA => H+ + NADH + 3-oxo-cis-dodec-5-enoyl-CoA  (peroxisome)
   Genes: FOX2

262. 2-enoyl-CoA hydratase (3-hydroxy-cis-octadec-9-enoyl-CoA) (r_2263), EC 1.1.1.n12, 4.2.1.119
   H2O + trans-2,cis-9-octadecadienoyl-CoA => (R)-3-hydroxy-cis-octadec-9-enoyl-CoA  (peroxisome)
   Genes: FOX2

263. 3-hydroxyacyl-CoA dehydrogenase (3-oxo-cis-octadec-9-enoyl-CoA) (r_2280), EC 1.1.1.n12, 4.2.1.119
   NAD + (R)-3-hydroxy-cis-octadec-9-enoyl-CoA => H+ + NADH + 3-oxo-cis-octadec-9-enoyl-CoA  (peroxisome)
   Genes: FOX2

264. 2-enoyl-CoA hydratase (3-hydroxy-cis-hexadec-7-enoyl-CoA) (r_2264), EC 1.1.1.n12, 4.2.1.119
   H2O + trans-2,cis-7-hexadecadienoyl-CoA => (R)-3-hydroxy-cis-hexadec-7-enoyl-CoA  (peroxisome)
   Genes: FOX2

265. 3-hydroxyacyl-CoA dehydrogenase (3-oxo-cis-hexadec-7-enoyl-CoA) (r_2281), EC 1.1.1.n12, 4.2.1.119
   NAD + (R)-3-hydroxy-cis-hexadec-7-enoyl-CoA => H+ + NADH + 3-oxo-cis-hexadec-7-enoyl-CoA  (peroxisome)
   Genes: FOX2

266. 2-enoyl-CoA hydratase (3-hydroxy-cis-tetradec-5-enoyl-CoA) (r_2265), EC 1.1.1.n12, 4.2.1.119
   H2O + trans-2,cis-5-tetradecadienoyl-CoA => (R)-3-hydroxy-cis-tetradec-5-enoyl-CoA  (peroxisome)
   Genes: FOX2

267. 3-hydroxyacyl-CoA dehydrogenase (3-oxo-cis-tetradec-5-enoyl-CoA) (r_2282), EC 1.1.1.n12, 4.2.1.119
   NAD + (R)-3-hydroxy-cis-tetradec-5-enoyl-CoA => H+ + NADH + 3-oxo-cis-tetradec-5-enoyl-CoA  (peroxisome)
   Genes: FOX2

268. delta(3,5)-delta(2,4)-dienoyl-CoA isomerase (trans-3,cis-5-dodecadienoyl-CoA) (r_2301), EC 5.3.3.-
   trans-3,cis-5-dodecadienoyl-CoA => trans-2,trans-4-dodecadienoyl-CoA  (peroxisome)
   Genes: DCI1

269. delta(3,5)-delta(2,4)-dienoyl-CoA isomerase (trans-3,cis-5-tetradecadienoyl-CoA) (r_2302), EC 5.3.3.-
   trans-3,cis-5-tetradecadienoyl-CoA => trans-2,trans-4-tetradecadienoyl-CoA  (peroxisome)
   Genes: DCI1

270. PI 3,5-P2 phosphatase (1-16:0, 2-16:1), vacuolar membrane (r_3216), EC 3.1.3.-
   H2O + 1-phosphatidyl-1D-myo-inositol 3,5-bisphosphate (1-16:0, 2-16:1) => phosphate + 1-phosphatidyl-1D-myo-inositol 3-phosphate (1-16:0, 2-16:1)  (vacuolar membrane)
   Genes: VAC14 and FIG4

271. 1-phosphatidyl-1D-myo-inositol 3-phosphate (1-16:0, 2-16:1) transport, vacuolar membrane-ER membrane (r_3861)
   1-phosphatidyl-1D-myo-inositol 3-phosphate (1-16:0, 2-16:1) [vacuolar membrane] <=> 1-phosphatidyl-1D-myo-inositol 3-phosphate (1-16:0, 2-16:1) [endoplasmic reticulum membrane]

272. 1-phosphatidyl-1D-myo-inositol 3-phosphate (1-16:0, 2-16:1) transport, vacuolar membrane-Golgi membrane (r_3941)
   1-phosphatidyl-1D-myo-inositol 3-phosphate (1-16:0, 2-16:1) [vacuolar membrane] <=> 1-phosphatidyl-1D-myo-inositol 3-phosphate (1-16:0, 2-16:1) [Golgi membrane]

273. PI 3,5-P2 phosphatase (1-16:1, 2-16:1), vacuolar membrane (r_3217), EC 3.1.3.-
   H2O + 1-phosphatidyl-1D-myo-inositol 3,5-bisphosphate (1-16:1, 2-16:1) => phosphate + 1-phosphatidyl-1D-myo-inositol 3-phosphate (1-16:1, 2-16:1)  (vacuolar membrane)
   Genes: VAC14 and FIG4

274. 1-phosphatidyl-1D-myo-inositol 3-phosphate (1-16:1, 2-16:1) transport, vacuolar membrane-ER membrane (r_3862)
   1-phosphatidyl-1D-myo-inositol 3-phosphate (1-16:1, 2-16:1) [vacuolar membrane] <=> 1-phosphatidyl-1D-myo-inositol 3-phosphate (1-16:1, 2-16:1) [endoplasmic reticulum membrane]

275. 1-phosphatidyl-1D-myo-inositol 3-phosphate (1-16:1, 2-16:1) transport, vacuolar membrane-Golgi membrane (r_3942)
   1-phosphatidyl-1D-myo-inositol 3-phosphate (1-16:1, 2-16:1) [vacuolar membrane] <=> 1-phosphatidyl-1D-myo-inositol 3-phosphate (1-16:1, 2-16:1) [Golgi membrane]

276. PI 3,5-P2 phosphatase (1-18:0, 2-16:1), vacuolar membrane (r_3218), EC 3.1.3.-
   H2O + 1-phosphatidyl-1D-myo-inositol 3,5-bisphosphate (1-18:0, 2-16:1) => phosphate + 1-phosphatidyl-1D-myo-inositol 3-phosphate (1-18:0, 2-16:1)  (vacuolar membrane)
   Genes: VAC14 and FIG4

277. 1-phosphatidyl-1D-myo-inositol 3-phosphate (1-18:0, 2-16:1) transport, vacuolar membrane-ER membrane (r_3863)
   1-phosphatidyl-1D-myo-inositol 3-phosphate (1-18:0, 2-16:1) [vacuolar membrane] <=> 1-phosphatidyl-1D-myo-inositol 3-phosphate (1-18:0, 2-16:1) [endoplasmic reticulum membrane]

278. 1-phosphatidyl-1D-myo-inositol 3-phosphate (1-18:0, 2-16:1) transport, vacuolar membrane-Golgi membrane (r_3943)
   1-phosphatidyl-1D-myo-inositol 3-phosphate (1-18:0, 2-16:1) [vacuolar membrane] <=> 1-phosphatidyl-1D-myo-inositol 3-phosphate (1-18:0, 2-16:1) [Golgi membrane]

279. PI 3,5-P2 phosphatase (1-18:1, 2-16:1), vacuolar membrane (r_3219), EC 3.1.3.-
   H2O + 1-phosphatidyl-1D-myo-inositol 3,5-bisphosphate (1-18:1, 2-16:1) => phosphate + 1-phosphatidyl-1D-myo-inositol 3-phosphate (1-18:1, 2-16:1)  (vacuolar membrane)
   Genes: VAC14 and FIG4

280. 1-phosphatidyl-1D-myo-inositol 3-phosphate (1-18:1, 2-16:1) transport, vacuolar membrane-ER membrane (r_3864)
   1-phosphatidyl-1D-myo-inositol 3-phosphate (1-18:1, 2-16:1) [vacuolar membrane] <=> 1-phosphatidyl-1D-myo-inositol 3-phosphate (1-18:1, 2-16:1) [endoplasmic reticulum membrane]

281. 1-phosphatidyl-1D-myo-inositol 3-phosphate (1-18:1, 2-16:1) transport, vacuolar membrane-Golgi membrane (r_3944)
   1-phosphatidyl-1D-myo-inositol 3-phosphate (1-18:1, 2-16:1) [vacuolar membrane] <=> 1-phosphatidyl-1D-myo-inositol 3-phosphate (1-18:1, 2-16:1) [Golgi membrane]

282. PI 3,5-P2 phosphatase (1-16:0, 2-18:1), vacuolar membrane (r_3220), EC 3.1.3.-
   H2O + 1-phosphatidyl-1D-myo-inositol 3,5-bisphosphate (1-16:0, 2-18:1) => phosphate + 1-phosphatidyl-1D-myo-inositol 3-phosphate (1-16:0, 2-18:1)  (vacuolar membrane)
   Genes: VAC14 and FIG4

283. 1-phosphatidyl-1D-myo-inositol 3-phosphate (1-16:0, 2-18:1) transport, vacuolar membrane-ER membrane (r_3865)
   1-phosphatidyl-1D-myo-inositol 3-phosphate (1-16:0, 2-18:1) [vacuolar membrane] <=> 1-phosphatidyl-1D-myo-inositol 3-phosphate (1-16:0, 2-18:1) [endoplasmic reticulum membrane]

284. 1-phosphatidyl-1D-myo-inositol 3-phosphate (1-16:0, 2-18:1) transport, vacuolar membrane-Golgi membrane (r_3945)
   1-phosphatidyl-1D-myo-inositol 3-phosphate (1-16:0, 2-18:1) [vacuolar membrane] <=> 1-phosphatidyl-1D-myo-inositol 3-phosphate (1-16:0, 2-18:1) [Golgi membrane]

285. PI 3,5-P2 phosphatase (1-16:1, 2-18:1), vacuolar membrane (r_3221), EC 3.1.3.-
   H2O + 1-phosphatidyl-1D-myo-inositol 3,5-bisphosphate (1-16:1, 2-18:1) => phosphate + 1-phosphatidyl-1D-myo-inositol 3-phosphate (1-16:1, 2-18:1)  (vacuolar membrane)
   Genes: VAC14 and FIG4

286. 1-phosphatidyl-1D-myo-inositol 3-phosphate (1-16:1, 2-18:1) transport, vacuolar membrane-ER membrane (r_3866)
   1-phosphatidyl-1D-myo-inositol 3-phosphate (1-16:1, 2-18:1) [vacuolar membrane] <=> 1-phosphatidyl-1D-myo-inositol 3-phosphate (1-16:1, 2-18:1) [endoplasmic reticulum membrane]

287. 1-phosphatidyl-1D-myo-inositol 3-phosphate (1-16:1, 2-18:1) transport, vacuolar membrane-Golgi membrane (r_3946)
   1-phosphatidyl-1D-myo-inositol 3-phosphate (1-16:1, 2-18:1) [vacuolar membrane] <=> 1-phosphatidyl-1D-myo-inositol 3-phosphate (1-16:1, 2-18:1) [Golgi membrane]

288. PI 3,5-P2 phosphatase (1-18:0, 2-18:1), vacuolar membrane (r_3222), EC 3.1.3.-
   H2O + 1-phosphatidyl-1D-myo-inositol 3,5-bisphosphate (1-18:0, 2-18:1) => phosphate + 1-phosphatidyl-1D-myo-inositol 3-phosphate (1-18:0, 2-18:1)  (vacuolar membrane)
   Genes: VAC14 and FIG4

289. 1-phosphatidyl-1D-myo-inositol 3-phosphate (1-18:0, 2-18:1) transport, vacuolar membrane-ER membrane (r_3867)
   1-phosphatidyl-1D-myo-inositol 3-phosphate (1-18:0, 2-18:1) [vacuolar membrane] <=> 1-phosphatidyl-1D-myo-inositol 3-phosphate (1-18:0, 2-18:1) [endoplasmic reticulum membrane]

290. 1-phosphatidyl-1D-myo-inositol 3-phosphate (1-18:0, 2-18:1) transport, vacuolar membrane-Golgi membrane (r_3947)
   1-phosphatidyl-1D-myo-inositol 3-phosphate (1-18:0, 2-18:1) [vacuolar membrane] <=> 1-phosphatidyl-1D-myo-inositol 3-phosphate (1-18:0, 2-18:1) [Golgi membrane]

291. PI 3,5-P2 phosphatase (1-18:1, 2-18:1), vacuolar membrane (r_3223), EC 3.1.3.-
   H2O + 1-phosphatidyl-1D-myo-inositol 3,5-bisphosphate (1-18:1, 2-18:1) => phosphate + 1-phosphatidyl-1D-myo-inositol 3-phosphate (1-18:1, 2-18:1)  (vacuolar membrane)
   Genes: VAC14 and FIG4

292. 1-phosphatidyl-1D-myo-inositol 3-phosphate (1-18:1, 2-18:1) transport, vacuolar membrane-ER membrane (r_3868)
   1-phosphatidyl-1D-myo-inositol 3-phosphate (1-18:1, 2-18:1) [vacuolar membrane] <=> 1-phosphatidyl-1D-myo-inositol 3-phosphate (1-18:1, 2-18:1) [endoplasmic reticulum membrane]

293. 1-phosphatidyl-1D-myo-inositol 3-phosphate (1-18:1, 2-18:1) transport, vacuolar membrane-Golgi membrane (r_3948)
   1-phosphatidyl-1D-myo-inositol 3-phosphate (1-18:1, 2-18:1) [vacuolar membrane] <=> 1-phosphatidyl-1D-myo-inositol 3-phosphate (1-18:1, 2-18:1) [Golgi membrane]

294. taurcholate via ABC system (r_1028)
   ATP [cytoplasm] + H2O [cytoplasm] + taurocholic acid [cytoplasm] => ADP [cytoplasm] + H+ [cytoplasm] + phosphate [cytoplasm] + taurocholic acid [vacuole]
   Genes: YBT1

295. (R)-mevalonate transport (r_1096)
   (R)-mevalonate [extracellular] <=> (R)-mevalonate [cytoplasm]

296. (R,R)-butanediol transport (r_1097)
   (R,R)-2,3-butanediol [cytoplasm] <=> (R,R)-2,3-butanediol [extracellular]

297. 4-aminobutyrate transport (r_1101)
   gamma-aminobutyrate [extracellular] + H+ [extracellular] => gamma-aminobutyrate [cytoplasm] + H+ [cytoplasm]
   Genes: UGA4 or PUT4

298. 5-aminolevulinate transport (r_1102)
   5-aminolevulinate [extracellular] + H+ [extracellular] => 5-aminolevulinate [cytoplasm] + H+ [cytoplasm]
   Genes: UGA4

299. 5-aminolevulinate transport (r_1622)
   5-aminolevulinate [cytoplasm] <=> 5-aminolevulinate [mitochondrion]

300. 5-formyltetrahydrofolic acid transport (r_1103)
   5-formyltetrahydrofolic acid [extracellular] <=> 5-formyltetrahydrofolic acid [cytoplasm]

301. 5-formyltetrahydrofolate:10-formyltetrahydrofolate isomerase (r_1624)
   5-formyltetrahydrofolic acid + ATP + H2O => 10-formyl-THF + ADP + H+ + phosphate  (cytoplasm)
   Genes: FAU1

302. L-tyrosine N-formyltransferase (r_0695)
   10-formyl-THF + L-tyrosine => H+ + N-formyl-L-tyrosine + THF  (cytoplasm)
   Genes: DIT1

303. adenine transport (r_1108)
   adenine [extracellular] + H+ [extracellular] => adenine [cytoplasm] + H+ [cytoplasm]
   Genes: FCY2 or FCY21 or FCY22 or TPN1

304. adenine transport (r_1640)
   adenine [cytoplasm] <=> adenine [mitochondrion]

305. adenosine transport (r_1109)
   adenosine [extracellular] + H+ [extracellular] => adenosine [cytoplasm] + H+ [cytoplasm]
   Genes: FUN26

306. ADP/ATP transporter (r_1110)
   ADP [cytoplasm] + ATP [mitochondrion] <=> ADP [mitochondrion] + ATP [cytoplasm]
   Genes: PET9 or AAC3

307. ADP/ATP transporter (r_1111)
   ADP [peroxisome] + ATP [cytoplasm] + H+ [peroxisome] => ADP [cytoplasm] + ATP [peroxisome] + H+ [cytoplasm]
   Genes: ANT1

308. allantoate uniport (r_1113)
   allantoate [extracellular] => allantoate [cytoplasm]
   Genes: DAL5

309. allantoin uniport (r_1114)
   allantoin [extracellular] => allantoin [cytoplasm]
   Genes: DAL4

310. ammonia transport (r_1115)
   ammonium [extracellular] <=> ammonium [cytoplasm]
   Genes: ATO3 or MEP1 or MEP2 or MEP3

311. AMP/ATP transporter (r_1116)
   AMP [peroxisome] + ATP [cytoplasm] + H+ [peroxisome] => AMP [cytoplasm] + ATP [peroxisome] + H+ [cytoplasm]
   Genes: ANT1

312. biotin uptake (r_1119)
   biotin [extracellular] + H+ [extracellular] => biotin [cytoplasm] + H+ [cytoplasm]
   Genes: VHT1

313. coenzyme A transport (r_1129)
   CoA [cytoplasm] => CoA [mitochondrion]
   Genes: LEU5

314. CTP transport (r_1130)
   CMP [mitochondrion] + CTP [cytoplasm] + H+ [cytoplasm] => CMP [cytoplasm] + CTP [mitochondrion] + H+ [mitochondrion]
   Genes: RIM2

315. CTP transport, mitochondrion-mitochondrial membrane (r_3960)
   CTP [mitochondrion] <=> CTP [mitochondrial membrane]
   Genes: RIM2

316. CTP:phosphatidate cytidyltransferase (r_4251), EC 2.7.7.41
   CTP + phosphatidate <=> diphosphate + H+ + CDP-diacylglycerol  (mitochondrion)
   Genes: TAM41
   Note: NOTES: added after new annotation (PR #142)

317. CTP/CMP antiport (r_1131)
   CMP [mitochondrion] + CTP [cytoplasm] + 2 H+ [cytoplasm] => CMP [cytoplasm] + CTP [mitochondrion] + 2 H+ [mitochondrion]
   Genes: RIM2

318. cytidine transport (r_1132)
   cytidine [extracellular] + H+ [extracellular] => cytidine [cytoplasm] + H+ [cytoplasm]
   Genes: FUN26

319. cytosine transport (r_1133)
   cytosine [extracellular] + H+ [extracellular] => cytosine [cytoplasm] + H+ [cytoplasm]
   Genes: FCY2 or FCY21 or FCY22 or TPN1

320. D-lactate transport (r_1136)
   (R)-lactate [extracellular] + H+ [extracellular] <=> (R)-lactate [cytoplasm] + H+ [cytoplasm]
   Genes: JEN1

321. D-lactate transport (r_1137)
   (R)-lactate [cytoplasm] + H+ [cytoplasm] => (R)-lactate [mitochondrion] + H+ [mitochondrion]

322. (R)-lactate hydro-lyase (r_4236), EC 4.2.1.130
   (R)-lactate + H+ <=> H2O + methylglyoxal  (cytoplasm)
   Genes: HSP31 or SNO4 or HSP33 or HSP32
   Note: NOTES: added after new annotation (PR #142)

323. episterol transport (r_1146)
   episterol [extracellular] <=> episterol [cytoplasm]
   Genes: PDR11 or AUS1

324. episterol transport, cytoplasm-ER membrane (r_3549)
   episterol [cytoplasm] <=> episterol [endoplasmic reticulum membrane]

325. episterol transport, ER membrane-lipid particle (r_3717)
   episterol [endoplasmic reticulum membrane] <=> episterol [lipid particle]

326. ergosterol transport (r_1147)
   ergosterol [extracellular] <=> ergosterol [cytoplasm]
   Genes: PDR11 or AUS1

327. UDP-glucose:ergosterol glucosyltransferase (r_1068), EC 2.4.1.173
   ergosterol + UDP-D-glucose => ergosterol 3-beta-D-glucoside + H+ + UDP  (cytoplasm)
   Genes: ATG26

328. ergosterol transport (r_1148)
   ergosterol [cell envelope] <=> ergosterol [cytoplasm]
   Genes: PDR11 or AUS1

329. ergosterol transport (r_1758)
   ergosterol [endoplasmic reticulum] <=> ergosterol [cytoplasm]

330. ergosterol transport (r_1759)
   ergosterol [cytoplasm] <=> ergosterol [lipid particle]

331. ergosterol transport (r_1760)
   ergosterol [cytoplasm] <=> ergosterol [cell envelope]
   Genes: PDR11 or AUS1

332. ergosterol transport, cytoplasm-ER membrane (r_3552)
   ergosterol [cytoplasm] <=> ergosterol [endoplasmic reticulum membrane]

333. ergosterol transport, ER-ER membrane (r_3939)
   ergosterol [endoplasmic reticulum] <=> ergosterol [endoplasmic reticulum membrane]

334. lipid backbone pseudoreaction (r_4063)
   0.0069103 1-phosphatidyl-1D-myo-inositol backbone + 0.0265829 ergosterol + 0.0068058 ergosterol ester backbone + 0.0014801 fatty acid backbone + 0.0059508 phosphatidyl-L-serine backbone + 0.025783 phosphatidylcholine backbone + 0.0069293 phosphatidylethanolamine backbone + 0.0068571 triglyceride backbone => lipid backbone  (cytoplasm)
   Note: NOTES: pseudo-reaction part of the SLIMEr formalism (PR #112); units in mg/gDWh

335. lipid pseudoreaction - merge (r_2108)
   lipid backbone + lipid chain => lipid  (cytoplasm)
   Note: NOTES: pseudo-reaction part of the SLIMEr formalism (PR #112); units in mg/gDWh

336. ethanolamine transport (r_1149)
   ethanolamine [extracellular] <=> ethanolamine [cytoplasm]
   Genes: HNM1

337. fadH2 transport (r_1151)
   FADH2 [mitochondrion] => FADH2 [cytoplasm]
   Genes: FLX1

338. fecosterol transport (r_1161)
   fecosterol [extracellular] <=> fecosterol [cytoplasm]
   Genes: PDR11 or AUS1

339. fecosterol transport (r_1162)
   fecosterol [cell envelope] <=> fecosterol [cytoplasm]
   Genes: PDR11 or AUS1

340. fecosterol transport, cytoplasm-ER membrane (r_3550)
   fecosterol [cytoplasm] <=> fecosterol [endoplasmic reticulum membrane]

341. fecosterol transport, ER membrane-lipid particle (r_3718)
   fecosterol [endoplasmic reticulum membrane] <=> fecosterol [lipid particle]

342. folic acid transport (r_1164)
   folate [extracellular] <=> folate [cytoplasm]

343. glutathione transport (r_1167)
   glutathione [extracellular] => glutathione [cytoplasm]
   Genes: OPT1

344. reduced glutathione via ABC system (r_0964)
   ATP [cytoplasm] + glutathione [cytoplasm] + H2O [cytoplasm] => ADP [cytoplasm] + glutathione [vacuole] + H+ [cytoplasm] + phosphate [cytoplasm]
   Genes: YCF1

345. glutathione transport (r_1168)
   glutathione [cytoplasm] <=> glutathione [vacuole]
   Genes: YCF1 or BPT1

346. (5-glutamyl)-peptide:amino-acid 5-glutamyltransferase (r_4171), EC 3.4.-.-
   glutathione + H2O => L-cysteinylglycine + L-glutamate  (cytoplasm)
   Genes: DUG2 and DUG3
   Note: NOTES: added after new annotation (PR #142)

347. Glutathione-specific gamma-glutamylcyclotransferase (Gamma-GCG) (EC 4.3.2.-) (r_4188)
   glutathione => L-cysteinylglycine + 5-oxo-L-proline  (cytoplasm)
   Genes: GCG1
   Note: NOTES: added after new annotation (PR #142)

348. 5-oxo-L-proline amidohydrolase (ATP-hydrolysing) (r_4205), EC 3.5.2.9
   ATP + 2 H2O + 5-oxo-L-proline => ADP + H+ + L-glutamate + phosphate  (cytoplasm)
   Genes: OXP1
   Note: NOTES: added after new annotation (PR #142)

349. Glutathione S-transferase 1 (EC 2.5.1.18) (GST-I) (r_4200)
   glutathione + RX <=> HX + R-S-glutathione  (cytoplasm)
   Genes: GTO3 or ECM4
   Note: NOTES: added after new annotation (PR #142)

350. glutathione:dehydroascorbate oxidoreductase (r_4208), EC 2.5.1.18, 1.8.5.1
   2 glutathione + dehydroascorbate <=> glutathione disulfide + ascorbate  (cytoplasm)
   Genes: ECM4
   Note: NOTES: added after new annotation (PR #142)

351. glutathione transport (r_4618)
   glutathione [cytoplasm] <=> glutathione [endoplasmic reticulum]
   Note: NOTES: added after Gapfilling (PR #185); MNXR100449

352. Glutathione S-transferase 1 (EC 2.5.1.18) (GST-I) (r_4199)
   RX + glutathione <=> HX + R-S-glutathione  (endoplasmic reticulum)
   Genes: GTT1
   Note: NOTES: added after new annotation (PR #142)

353. glycogen vacuolar 'transport' via autophagy (r_1174)
   glycogen [cytoplasm] => glycogen [vacuole]

354. GTP/GDP translocase (r_1175)
   GDP [mitochondrion] + GTP [cytoplasm] + H+ [cytoplasm] => GDP [cytoplasm] + GTP [mitochondrion] + H+ [mitochondrion]
   Genes: GGC1

355. guanine transport (r_1176)
   guanine [extracellular] + H+ [extracellular] <=> guanine [cytoplasm] + H+ [cytoplasm]
   Genes: FCY2 or FCY21 or FCY22 or TPN1

356. guanine transport (r_1819)
   guanine [cytoplasm] <=> guanine [mitochondrion]

357. inositol transport (r_1177)
   H+ [extracellular] + myo-inositol [extracellular] => H+ [cytoplasm] + myo-inositol [cytoplasm]
   Genes: ITR1 or ITR2

358. myo-inositol transport, cytoplasm-ER membrane (r_3546)
   myo-inositol [cytoplasm] <=> myo-inositol [endoplasmic reticulum membrane]

359. myo-Inositol:oxygen oxidoreductase (r_4801), EC 1.13.99.1
   myo-inositol + oxygen => H+ + H2O + D-glucuronate  (cytoplasm)
   Genes: A0A0A8L923_9SACH

360. iron (II) transport (r_1178)
   iron(2+) [extracellular] => iron(2+) [cytoplasm]
   Genes: FET4 or FET3

361. iron (II) transport (r_1179)
   iron(2+) [cytoplasm] => iron(2+) [mitochondrion]
   Genes: MRS3 or MRS4

362. Fe(II):oxygen oxidoreductase; Fe2+:oxygen oxidoreductase (r_4217), EC 1.16.3.1
   4 H+ + 4 iron(2+) + oxygen <=> 2 H2O + 4 iron(3+)  (mitochondrion)
   Genes: YFH1
   Note: NOTES: added after new annotation (PR #142)

363. Fe(II):NADP+ oxidoreductase (r_4275), EC 1.16.1.7
   NADPH [cytoplasm] + 2 iron(3+) [extracellular] <=> H+ [cytoplasm] + 2 iron(2+) [cytoplasm] + NADP(+) [cytoplasm]
   Genes: FRE8 or FRE2 or FRE1 or FRE4 or FRE3 or FRE5
   Note: NOTES: added after new annotation (PR #142)

364. Fe(II):NADP+ oxidoreductase (r_4276), EC 1.16.1.7
   NADPH [cytoplasm] + 2 iron(3+) [vacuole] <=> H+ [cytoplasm] + 2 iron(2+) [cytoplasm] + NADP(+) [cytoplasm]
   Genes: FRE6
   Note: NOTES: added after new annotation (PR #142)

365. ion pseudoreaction (r_4599)
   3.04e-05 iron(2+) + 0.00363 potassium + 0.00397 sodium + 0.02 sulphate + 0.00129 chloride + 0.00273 Mn(2+) + 0.000748 Zn(2+) + 0.00124254 Mg(2+) => ion  (cytoplasm)
   Note: NOTES:added for BiomassUpdate (PR #174)

366. D-arabinose 1-dehydrogenase (NADP) (r_0321), EC 1.1.1.117
   D-arabinose + NADP(+) => D-arabinono-1,4-lactone + H+ + NADPH  (cytoplasm)
   Genes: ARA1

367. D-arabinono-1,4-lactone oxidase (r_0319), EC 1.1.3.37
   D-arabinono-1,4-lactone + oxygen <=> dehydro-D-arabinono-1,4-lactone + hydrogen peroxide  (cytoplasm)
   Genes: ALO1

368. NADP(+) transport (r_1963)
   NADP(+) [cytoplasm] <=> NADP(+) [endoplasmic reticulum]

369. NADP(+) transport, cytoplasm-ER membrane (r_3530)
   NADP(+) [cytoplasm] <=> NADP(+) [endoplasmic reticulum membrane]

370. NADP(+) transport, cytoplasm-lipid particle (r_3584)
   NADP(+) [cytoplasm] <=> NADP(+) [lipid particle]

371. NADPH2:quinone oxidoreductase (r_4158), EC 1.6.5.5
   H+ + NADPH + 2 quinone <=> NADP(+) + 2 1,4-benzosemiquinone  (cytoplasm)
   Genes: ZTA1
   Note: NOTES: added after new annotation (PR #142)

372. Benzil reductase ((S)-benzoin forming) IRC24 (EC 1.1.1.320) (Increased recombination centers protein 24) (r_4198)
   NADP(+) + (S)-benzoin <=> H+ + NADPH + benzil  (cytoplasm)
   Genes: IRC24
   Note: NOTES: added after new annotation (PR #142)

373. Pyridoxine:NADP+ 4-oxidoreductase (r_4330), EC 1.1.1.65
   NADP(+) + pyridoxine <=> H+ + NADPH + pyridoxal  (cytoplasm)
   Genes: YPR127W
   Note: NOTES: added after new annotation (PR #142)

374. pyridoxal kinase (r_2025)
   ATP + pyridoxal => ADP + H+ + pyridoxal 5'-phosphate  (cytoplasm)
   Genes: BUD17

375. Xylitol:NADP+ 4-oxidoreductase (L-xylulose-forming) (r_4490), EC 1.1.1.10
   H+ + NADPH + L-xylulose <=> NADP(+) + xylitol  (cytoplasm)
   Note: NOTES: added after the Biolog update (PR #149); rhea:17025;D-arabinose_C Source

376. (R)-2,3-Dihydroxy-3-methylbutanoate:NADP+ oxidoreductase (isomerizing) (r_4576), EC 1.1.1.86
   NADP(+) + (R)-2,3-dihydroxy-3-methylbutanoate <=> H+ + NADPH + 3-hydroxy-3-methyl-2-oxobutanoate  (cytoplasm)
   Note: NOTES: metabolites observed in metabolomics data (PR #156)

377. (2E,6E)-farnesoate,[reduced DPH---hemoprotein reductase]:oxygen oxidoreductase (r_4935), EC 1.14.13.203
   H2O + NADP(+) + juvenile hormone III carboxylate => H+ + NADPH + oxygen + Farnesoic acid  (cytoplasm)

378. farnesal:NAD+ oxidoreductase (r_4307), EC 1.2.1.3
   H2O + NAD + 2-trans,6-trans-Farnesal <=> H+ + NADH + Farnesoic acid  (cytoplasm)
   Genes: HFD1
   Note: NOTES: added after new annotation (PR #142)

379. D-glucitol:DP+ oxidoreductase (r_5174), EC 1.1.1.289
   H+ + L-sorbose + NADPH <=> D-glucitol + NADP(+)  (cytoplasm)
   Genes: A0A0A8LAF5_9SACH or A0A0A8LAM4_9SACH or A0A0A8L8S0_9SACH

380. D-sorbitol transport (r_1717)
   D-glucitol [extracellular] <=> D-glucitol [cytoplasm]
   Genes: HXT15 or HXT13 or HXT16 or HXT17

381. xylitol transport (r_2105)
   xylitol [extracellular] <=> xylitol [cytoplasm]
   Genes: HXT15 or FPS1

382. isopentenyl diphosphate transport (r_1182)
   isopentenyl diphosphate [cytoplasm] <=> isopentenyl diphosphate [mitochondrion]

383. L-arganine transport (r_1184)
   H+ [extracellular] + L-arginine [extracellular] <=> H+ [cytoplasm] + L-arginine [cytoplasm]
   Genes: CAN1 or GAP1 or ALP1

384. L-arganine transport (r_1185)
   H+ [vacuole] + L-arginine [cytoplasm] => H+ [cytoplasm] + L-arginine [vacuole]
   Genes: YPQ1 or VBA2

385. Probable vacuolar amino acid transporter YPQ3 (PQ-loop repeat-containing protein 3) (Protein RTC2) (Restriction of telomere capping protein 2) (r_4161)
   L-arginine [vacuole] <=> L-arginine [cytoplasm]
   Genes: RTC2 or YPQ2
   Note: NOTES: added after new annotation (PR #142)

386. arginine transport (r_1657)
   H+ [cytoplasm] + L-arginine [cytoplasm] => H+ [mitochondrion] + L-arginine [mitochondrion]
   Genes: RTC2

387. ATP:L-arginine Nomega-phosphotransferase (r_4366), EC 2.7.3.3
   ADP + H+ + N(omega)-phospho-L-arginine <=> ATP + L-arginine  (cytoplasm)
   Note: NOTES: added after the Biolog update (PR #149); rhea:22940;N(omega)-phospho-L-arginine_P Source

388. L-asparagine transport (r_1186)
   H+ [extracellular] + L-asparagine [extracellular] <=> H+ [cytoplasm] + L-asparagine [cytoplasm]
   Genes: AGP1 or GNP1 or GAP1 or DIP5

389. L-asparagine transport (r_1187)
   H+ [vacuole] + L-asparagine [cytoplasm] => H+ [cytoplasm] + L-asparagine [vacuole]
   Genes: AVT1

390. asparagine transport (r_1658)
   L-asparagine [cytoplasm] => L-asparagine [mitochondrion]
   Genes: GNP1

391. L-carnitine transport (r_1191)
   (R)-carnitine [extracellular] <=> (R)-carnitine [cytoplasm]
   Genes: AGP2

392. carnitine transport (r_1673)
   (R)-carnitine [cytoplasm] => (R)-carnitine [peroxisome]

393. carnitine-acetylcarnitine carrier (r_1674)
   (R)-carnitine [cytoplasm] + O-acetylcarnitine [peroxisome] => (R)-carnitine [peroxisome] + O-acetylcarnitine [cytoplasm]

394. carnithine-acetylcarnithine carrier (r_1120)
   (R)-carnitine [mitochondrion] + O-acetylcarnitine [cytoplasm] => (R)-carnitine [cytoplasm] + O-acetylcarnitine [mitochondrion]
   Genes: CRC1

395. O-acetylcarnintine transport into mitochondria (r_1976)
   O-acetylcarnitine [cytoplasm] => O-acetylcarnitine [mitochondrion]
   Genes: CRC1

396. L-cystine transport (r_1193)
   H+ [vacuole] + L-cystine [vacuole] => H+ [cytoplasm] + L-cystine [cytoplasm]
   Genes: ERS1

397. L-glutamine transport (r_1199)
   H+ [extracellular] + L-glutamine [extracellular] <=> H+ [cytoplasm] + L-glutamine [cytoplasm]
   Genes: AGP1 or GNP1 or GAP1 or DIP5

398. glutaminase (r_0475)
   H2O + L-glutamine => ammonium + L-glutamate  (cytoplasm)
   Genes: SNO3 or SNO2

399. L-glutamine transport (r_1197)
   H+ [vacuole] + L-glutamine [cytoplasm] => H+ [cytoplasm] + L-glutamine [vacuole]
   Genes: AVT1

400. L-glutamine transport (r_1892)
   L-glutamine [cytoplasm] <=> L-glutamine [nucleus]

401. L-glutamine transport (r_4615)
   L-glutamine [cytoplasm] <=> L-glutamine [mitochondrion]
   Note: NOTES: added after Gapfilling (PR #185); MNXR100259

402. Glutamyl-tRNA(Gln) amidotransferase subunit B, mitochondrial (Glu-AdT subunit B) (EC 6.3.5.-) (Cytochrome c oxidase assembly factor PET112) (r_4155)
   ATP + H2O + L-glutamyl-tRNA(Gln) + L-glutamine => ADP + 2 H+ + L-glutamate + phosphate + Gln-tRNA(Gln)  (mitochondrion)
   Genes: PET112
   Note: NOTES: added after new annotation (PR #142)

403. L-histidine transport (r_1201)
   H+ [extracellular] + L-histidine [extracellular] <=> H+ [cytoplasm] + L-histidine [cytoplasm]
   Genes: TAT1 or HIP1 or GAP1

404. hnRNP arginine N-methyltransferase (r_0541), EC 2.1.1.-
   L-histidine + S-adenosyl-L-methionine => H+ + N(pros)-methyl-L-histidine + S-adenosyl-L-homocysteine  (cytoplasm)
   Genes: HMT1

405. L-histidine transport, vacuolar (r_1200)
   H+ [vacuole] + L-histidine [cytoplasm] => H+ [cytoplasm] + L-histidine [vacuole]
   Genes: YPQ1 or VBA2 or VBA3 or VBA1

406. Probable vacuolar amino acid transporter YPQ3 (PQ-loop repeat-containing protein 3) (Protein RTC2) (Restriction of telomere capping protein 2) (r_4162)
   L-histidine [vacuole] <=> L-histidine [cytoplasm]
   Genes: RTC2 or YPQ2
   Note: NOTES: added after new annotation (PR #142)

407. L-histidine transport, mitochondrial (r_1837)
   L-histidine [cytoplasm] => L-histidine [mitochondrion]
   Genes: RTC2

408. L-isoleucine transport (r_1205)
   H+ [extracellular] + L-isoleucine [extracellular] <=> H+ [cytoplasm] + L-isoleucine [cytoplasm]
   Genes: BAP2 or TAT1 or AGP1 or BAP3 or GAP1

409. L-isoleucine transport (r_1203)
   H+ [vacuole] + L-isoleucine [cytoplasm] => H+ [cytoplasm] + L-isoleucine [vacuole]
   Genes: AVT1

410. L-lactate transport (r_1207)
   (S)-lactate [extracellular] + H+ [extracellular] => (S)-lactate [cytoplasm] + H+ [cytoplasm]
   Genes: JEN1

411. L-leucine transport (r_1211)
   H+ [extracellular] + L-leucine [extracellular] <=> H+ [cytoplasm] + L-leucine [cytoplasm]
   Genes: BAP2 or TAT1 or AGP1 or BAP3 or GNP1 or GAP1

412. L-leucine transport, vacuoluar (r_1209)
   H+ [vacuole] + L-leucine [cytoplasm] => H+ [cytoplasm] + L-leucine [vacuole]
   Genes: AVT1

413. L-lysine transport (r_1213)
   H+ [extracellular] + L-lysine [extracellular] <=> H+ [cytoplasm] + L-lysine [cytoplasm]
   Genes: GAP1 or LYP1

414. L-lysine transport (r_1212)
   H+ [vacuole] + L-lysine [cytoplasm] => H+ [cytoplasm] + L-lysine [vacuole]
   Genes: YPQ1 or VBA2 or VBA3 or VBA1

415. Probable vacuolar amino acid transporter YPQ3 (PQ-loop repeat-containing protein 3) (Protein RTC2) (Restriction of telomere capping protein 2) (r_4163)
   L-lysine [vacuole] <=> L-lysine [cytoplasm]
   Genes: RTC2 or YPQ2
   Note: NOTES: added after new annotation (PR #142)

416. lysine transport (r_1919)
   L-lysine [cytoplasm] => L-lysine [mitochondrion]
   Genes: RTC2

417. L-phenylalanine transport (r_1215)
   H+ [extracellular] + L-phenylalanine [extracellular] <=> H+ [cytoplasm] + L-phenylalanine [cytoplasm]
   Genes: BAP2 or AGP1 or BAP3 or GAP1 or TAT2

418. phenylalanine transport (r_2004)
   L-phenylalanine [cytoplasm] => L-phenylalanine [mitochondrion]

419. L-proline transport (r_1216)
   H+ [extracellular] + L-proline [extracellular] <=> H+ [cytoplasm] + L-proline [cytoplasm]
   Genes: GAP1 or PUT4